The Consensus Genome-Scale Metabolic Model of Yeast (hongzhonglu/digital_cell_course): Purine metabolism
Organism: Saccharomyces cerevisiae S288C
77 reactions and 47 genes.

- 3',5'-cyclic AMP + H2O => AMP + H+ in the cytoplasm. 3',5'-cyclic-nucleotide phosphodiesterase (EC 3.1.4.17, 3.1.4.53), encoded by PDE1 or PDE2. KEGG R00191; MetaNetX MNXR95886.
- AMP + H+ + H2O => ammonium + IMP in the cytoplasm. adenosine monophosphate deaminase (EC 3.5.4.6), encoded by AMD1. KEGG R00181; MetaNetX MNXR95824.
- GTP + IMP + L-aspartate => adenylo-succinate + GDP + 2 H+ + phosphate in the cytoplasm. adenylosuccinate synthase (EC 6.3.4.4), encoded by ADE12. KEGG R01135; MetaNetX MNXR95495.
- adenylo-succinate <=> AMP + fumarate in the cytoplasm. adenylosuccinate lyase (EC 4.3.2.2), encoded by ADE13. KEGG R01083; MetaNetX MNXR95493.
- H2O + IMP + NAD => H+ + NADH + xanthosine-5-phosphate in the cytoplasm. IMP dehydrogenase (EC 1.1.1.205), encoded by IMD2 or IMD3 or IMD4. PMID 11003640. KEGG R01130; MetaNetX MNXR100830.
- ATP + H2O + L-glutamine + xanthosine-5-phosphate => AMP + diphosphate + GMP + 2 H+ + L-glutamate in the cytoplasm. GMP synthase (EC 6.3.5.2), encoded by GUA1. KEGG R01231; MetaNetX MNXR100384.
- dATP + GMP <=> dADP + GDP in the cytoplasm. guanylate kinase (GMP:dATP) (EC 2.7.4.8), encoded by GUK1. MetaNetX MNXR100145.
- ATP + dADP => ADP + dATP in the cytoplasm. nucleoside diphosphate kinase (EC 2.7.4.6), encoded by YNK1. KEGG R01137; MetaNetX MNXR101940.
- dATP + H+ + H2O => ammonium + dITP in the cytoplasm. dATP deamination, no gene assigned. MetaNetX MNXR97174.
- ATP + dIDP <=> ADP + dITP in the cytoplasm. nucleoside diphosphate kinase (EC 2.7.4.6), encoded by YNK1. KEGG R03530; MetaNetX MNXR101934.
- dATP + H2O => dAMP + diphosphate + H+ in the cytoplasm. Inosine triphosphate pyrophosphatase (ITPase) (Inosine triphosphatase) (EC 3.6.1.9) (Hydroxylaminopurine sensitivity protein 1) (Non-canonical purine NTP pyrophosphatase) (Non-standard purine NTP pyrophosphatase) (Nucleoside-triphosphate diphosphatase) (Nucleoside-triphosphate pyrophosphatase) (NTPase), encoded by HAM1. added after new annotation (PR #142)
- dAMP + H2O => 2'-deoxyadenosine + phosphate in the cytoplasm. 5'-nucleotidase (dAMP), encoded by YGK1 or YBR242W. KEGG R02088; MetaNetX MNXR102036.
- ATP + dAMP <=> ADP + dADP in the cytoplasm. deoxyadenylate kinase, encoded by FAP7. KEGG R01547; MetaNetX MNXR96117.
- dADP + H+ + H2O => ammonium + dIDP in the cytoplasm. dADP deamination, no gene assigned.
- dATP + H2O => dADP + H+ + phosphate in the cytoplasm. Endopolyphosphatase (EC 3.6.1.10) (Deoxyadenosine triphosphate phosphohydrolase) (dATP phosphohydrolase) (EC 3.6.1.-) (Exopolyphosphatase) (EC 3.6.1.11) (Phosphate metabolism protein 5), encoded by PPN1. added after new annotation (PR #142)
- GMP + H2O => guanosine + phosphate in the cytoplasm. 5'-nucleotidase (GMP), encoded by PHM8. PMID 23670538. KEGG R01227; MetaNetX MNXR100381.
- guanosine + phosphate <=> alpha-D-ribose 1-phosphate(2-) + guanine in the cytoplasm. guanosine phosphorylase (EC 2.4.2.1), encoded by PNP1. PMID 23670538. KEGG R02147; MetaNetX MNXR103345.
- inosine + phosphate <=> alpha-D-ribose 1-phosphate(2-) + hypoxanthine in the cytoplasm. inosine phosphorylase (EC 2.4.2.1), encoded by PNP1. PMID 23670538. KEGG R01863; MetaNetX MNXR103347.
- adenosine + phosphate <=> adenine + alpha-D-ribose 1-phosphate(2-) in the cytoplasm. adenosine phosphorylase (EC 2.4.2.1), encoded by PNP1. Rhea 27642; KEGG R01561; MetaNetX MNXR133777. New rxns from databases curation (PR #304)
- adenine + PRPP => AMP + diphosphate in the cytoplasm. adenine phosphoribosyltransferase (EC 2.4.2.7), encoded by APT2 or APT1. PMID 9864350. KEGG R00190; MetaNetX MNXR95482.
- guanine + H+ + H2O => 9H-xanthine + ammonium in the cytoplasm. guanine deaminase (EC 3.5.4.3), encoded by GUD1. PMID 15565584. KEGG R01676; MetaNetX MNXR100464.
- 9H-xanthine + PRPP => diphosphate + xanthosine-5-phosphate in the cytoplasm. xanthine phosphoribosyltransferase (EC 2.4.2.-), encoded by XPT1. KEGG R02142; MetaNetX MNXR105243.
- H2O + xanthosine-5-phosphate => phosphate + xanthosine in the cytoplasm. 5'-nucleotidase (XMP), no gene assigned. KEGG R02719; MetaNetX MNXR102029.
- 2'-deoxyguanosine + phosphate <=> guanine + 2-deoxy-D-ribose 1-phosphate in the cytoplasm. deoxyguanosine phosphorylase (EC 2.4.2.1), encoded by PNP1. Rhea 27738; KEGG R01969; MetaNetX MNXR146176. New rxns from databases curation (PR #304)
- ATP + guanosine => ADP + GMP + H+ in the cytoplasm. guanosine kinase, no gene assigned. KEGG R01228; MetaNetX MNXR100432.
- phosphoribosyl-formamido-carboxamide <=> H2O + IMP in the cytoplasm. inosine monophosphate cyclohydrolase (EC 2.1.2.3, 3.5.4.10), encoded by ADE16 or ADE17. KEGG R01127; MetaNetX MNXR100783.
- AMP + ATP => 2 ADP in the cytoplasm. adenylate kinase (EC 2.7.4.3), encoded by FAP7 or ADK1. KEGG R00127; MetaNetX MNXR95450.
- ADP + ATP + H+ => P(1),P(4)-bis(5'-adenosyl) tetraphosphate + phosphate in the cytoplasm. ATP adenylyltransferase (EC 2.7.7.5, 2.7.7.53), encoded by APA2. KEGG R00126; MetaNetX MNXR95435.
- H2O + P(1),P(4)-bis(5'-adenosyl) tetraphosphate <=> 2 ADP + 2 H+ in the cytoplasm. Ap4A hydrolase (EC 3.6.1.29), encoded by HNT2. KEGG R00125; MetaNetX MNXR95856.
- ADP + GTP + H+ => P1-(5'-adenosyl),P4-(5'-guanosyl) tetraphosphate + phosphate in the cytoplasm. ATP adenylyltransferase (EC 2.7.7.5, 2.7.7.53), encoded by APA1. MetaNetX MNXR136085.
- GDP + GTP + H+ => P(1),P(4)-bis(5'-guanosyl) tetraphosphate + phosphate in the cytoplasm. ATP adenylyltransferase (EC 2.7.7.5, 2.7.7.53), encoded by APA1. MetaNetX MNXR96127.
- ADP + H2O => AMP + H+ + phosphate in the cytoplasm. nucleoside diphosphatase (EC 3.6.1.5), encoded by YND1. PMID 10409709. KEGG R00122; MetaNetX MNXR96129.
- GDP + H2O => GMP + H+ + phosphate in the cytoplasm. nucleoside diphosphatase (EC 3.6.1.5), encoded by YND1. PMID 10409709. KEGG R00328; MetaNetX MNXR101928.
- ATP + GDP => ADP + GTP in the cytoplasm. nucleoside diphosphate kinase (EC 2.7.4.6), encoded by YNK1. KEGG R00330; MetaNetX MNXR96119.
- GTP + H2O => GDP + H+ + phosphate in the cytoplasm. nucleoside triphosphatase (EC 3.6.1.5), encoded by FUN12 or DNM1 or YND1. PMID 10409709. KEGG R00335; MetaNetX MNXR102043.
- H2O + L-glutamine + PRPP => 5-phosphoribosylamine + diphosphate + L-glutamate in the cytoplasm. phosphoribosylpyrophosphate amidotransferase (EC 2.4.2.14), encoded by ADE4. KEGG R01072; MetaNetX MNXR100287.
- 5-phosphoribosylamine + ATP + L-glycine => 5-phospho-ribosyl-glycineamide + ADP + H+ + phosphate in the cytoplasm. phosphoribosylglycinamidine synthetase (EC 6.3.3.1, 6.3.4.13), encoded by ADE57. KEGG R04144; MetaNetX MNXR103139.
- 10-formyl-THF + 5-phospho-ribosyl-glycineamide => 5'-phosphoribosyl-N-formylglycineamide + H+ + THF in the cytoplasm. glycinamide ribotide transformylase (EC 2.1.2.2), encoded by ADE8. KEGG R04325; MetaNetX MNXR99623.
- 5'-phosphoribosyl-N-formylglycineamide + ATP + H2O + L-glutamine => 5'-phosphoribosyl-N-formylglycineamidine + ADP + H+ + L-glutamate + phosphate in the cytoplasm. 5'-phosphoribosylformyl glycinamidine synthetase (EC 6.3.5.3), encoded by ADE6. KEGG R04463; MetaNetX MNXR108904.
- 5'-phosphoribosyl-N-formylglycineamidine + ATP => 5'-phosphoribosyl-5-aminoimidazole + ADP + H+ + phosphate in the cytoplasm. phopshoribosylaminoimidazole synthetase (EC 6.3.3.1, 6.3.4.13), encoded by ADE57. KEGG R04208; MetaNetX MNXR139261. MetaNetX ID curated (PR #220) | alternative MetaNetX ID MNXR108734 (PR #220) | model.S(601,678) curated (PR #222)
- 5'-phosphoribosyl-5-aminoimidazole + CO2 => H+ + phosphoribosyl-carboxy-aminoimidazole in the cytoplasm. phosphoribosylaminoimidazole-carboxylase (EC 4.1.1.21), encoded by ADE2. KEGG R04209; MetaNetX MNXR108735. alternative MetaNetX ID MNXR136160 (PR #220) | KEGG ID curated (PR #220) | alternative KEGG ID "R07404, R7405" (PR #220) | model.S(288,700) curated (PR #222) | model.S(324,700) curated (PR #222) | model.S(610,700) curated (PR #222) | model.S(1035,700) curated (PR #222)
- ATP + L-aspartate + phosphoribosyl-carboxy-aminoimidazole => 5'-phosphoribosyl-4-(N-succinocarboxamide)-5-aminoimidazole + ADP + 2 H+ + phosphate in the cytoplasm. phosphoribosyl amino imidazolesuccinocarbozamide synthetase (EC 6.3.2.6), encoded by ADE1. KEGG R04591; MetaNetX MNXR108987. model.S(601,697) curated (PR #222)
- 5'-phosphoribosyl-4-(N-succinocarboxamide)-5-aminoimidazole => AICAR + fumarate in the cytoplasm. adenylosuccinate lyase (AICAR) (EC 4.3.2.2), encoded by ADE13. KEGG R04559; MetaNetX MNXR108966.
- 10-formyl-THF + AICAR <=> phosphoribosyl-formamido-carboxamide + THF in the cytoplasm. phosphoribosylaminoimidazolecarboxamide formyltransferase (EC 2.1.2.3, 3.5.4.10), encoded by ADE16 or ADE17. KEGG R04560; MetaNetX MNXR95639.
- guanosine + phosphate <=> alpha-D-ribose 1-phosphate(2-) + guanine in the mitochondrion. guanosine phosphorylase (EC 2.4.2.1), encoded by PNP1. PMID 23670538. KEGG R02147; MetaNetX MNXR103345.
- ATP + H+ + TRX1 => dATP + H2O + TRX1 disulphide in the cytoplasm. ribonucleoside-triphosphate reductase (ATP), encoded by TRX2. KEGG R02014; MetaNetX MNXR104070. alternative MetaNetX ID MNXR137376 (PR #220) | model.S(601,741) curated (PR #222)
- GTP + H+ + TRX1 => dGTP + H2O + TRX1 disulphide in the cytoplasm. ribonucleoside-triphosphate reductase (GTP), encoded by TRX2. KEGG R02020; MetaNetX MNXR104073. alternative MetaNetX ID MNXR137377 (PR #220) | model.S(601,743) curated (PR #222)
- dGTP + H2O => dGDP + H+ + phosphate in the cytoplasm. nucleoside-triphosphatase (dGTP), no gene assigned. MetaNetX MNXR102044.
- ATP + dGMP <=> ADP + dGDP in the cytoplasm. deoxyguanylate kinase (dGMP:ATP) (EC 2.7.4.8), encoded by GUK1. KEGG R02090; MetaNetX MNXR97320.
- ATP + dGDP => ADP + dGTP in the cytoplasm. nucleoside diphosphate kinase (EC 2.7.4.6), encoded by YNK1. KEGG R01857; MetaNetX MNXR96118.
- dGTP + H2O => dGMP + diphosphate + H+ in the cytoplasm. 2'-Deoxyguanosine 5'-triphosphate diphosphohydrolase (EC 3.6.1.9), encoded by HAM1. KEGG R01855; MetaNetX MNXR102049. added after new annotation (PR #142)
- dGMP + H2O => 2'-deoxyguanosine + phosphate in the cytoplasm. 5'-nucleotidase (dGMP), encoded by YGK1 or YBR242W. KEGG R01968; MetaNetX MNXR102038.
- dGDP + H2O => dGMP + H+ + phosphate in the cytoplasm. nucleoside-diphosphatase (dGDP), no gene assigned. MetaNetX MNXR101929.
- ADP + H+ + TRX1 => dADP + H2O + TRX1 disulphide in the cytoplasm. ribonucleotide reductase (EC 1.17.4.1), encoded by RNR1 or RNR4 or RNR3 or RNR2. KEGG R02017; MetaNetX MNXR104060. alternative MetaNetX ID MNXR137337 (PR #220) | model.S(601,745) curated (PR #222)
- ADP + H+ + TRX1 => dADP + H2O + TRX1 disulphide in the nucleus. ribonucleotide reductase (EC 1.17.4.1), encoded by RNR1 or RNR4 or RNR3 or RNR2. KEGG R02017; MetaNetX MNXR104060. alternative MetaNetX ID MNXR137337 (PR #220) | model.S(607,746) curated (PR #222)
- GDP + H+ + TRX1 => dGDP + H2O + TRX1 disulphide in the cytoplasm. ribonucleotide reductase (EC 1.17.4.1), encoded by RNR1 or RNR4 or RNR3 or RNR2. KEGG R02019; MetaNetX MNXR104062. alternative MetaNetX ID MNXR137338 (PR #220) | model.S(601,749) curated (PR #222)
- GDP + H+ + TRX1 => dGDP + H2O + TRX1 disulphide in the nucleus. ribonucleotide reductase (EC 1.17.4.1), encoded by RNR1 or RNR4 or RNR3 or RNR2. KEGG R02019; MetaNetX MNXR104062. alternative MetaNetX ID MNXR137338 (PR #220) | model.S(607,750) curated (PR #222)
- AMP + H2O => adenosine + phosphate in the cytoplasm. 5'-nucleotidase (AMP), no gene assigned. KEGG R00183; MetaNetX MNXR102037.
- adenosine + ATP => ADP + AMP + H+ in the cytoplasm. adenosine kinase (EC 2.7.1.20), encoded by ADO1. KEGG R00185; MetaNetX MNXR95456.
- ATP + H+ + H2O => ammonium + ITP in the cytoplasm. ATP deamination, no gene assigned. KEGG R00088; MetaNetX MNXR96130.
- H2O + ITP => H+ + IDP + phosphate in the cytoplasm. nucleoside triphosphatase (EC 3.6.1.5), encoded by YND1. KEGG R00719; MetaNetX MNXR100892.
- H2O + IDP => H+ + IMP + phosphate in the cytoplasm. nucleoside diphosphatase (EC 3.6.1.5), encoded by YND1. KEGG R00961; MetaNetX MNXR100807.
- ATP + IDP => ADP + ITP in the cytoplasm. nucleoside diphosphate kinase (EC 2.7.4.6), encoded by YNK1. KEGG R00722; MetaNetX MNXR101941.
- ADP + H+ + H2O => ammonium + IDP in the cytoplasm. ADP deamination, no gene assigned. KEGG R00123; MetaNetX MNXR106399.
- ATP + inosine => ADP + H+ + IMP in the cytoplasm. insosine kinase, no gene assigned. KEGG R01131; MetaNetX MNXR100845.
- H2O + ADP-D-ribose 1''-phosphate <=> phosphate + ADP-ribose in the cytoplasm. ADP-ribose 1''-phosphate phosphatase (EC 3.1.3.84) (EC 3.2.2.-) ([Protein ADP-ribosylglutamate] hydrolase), encoded by POA1 or PDL32. added after new annotation (PR #142)
- H2O + ADP-ribose <=> AMP + 2 H+ + D-ribofuranose 5-phosphate in the cytoplasm. ADP-ribose pyrophosphatase (EC 3.6.1.13) (ADP-ribose diphosphatase) (ADP-ribose phosphohydrolase) (Adenosine diphosphoribose pyrophosphatase) (ADPR-PPase), encoded by YSA1. added after new annotation (PR #142)
- H2O + ribonucleoside 5'-triphosphate => diphosphate + H+ + ribonucleoside 5'-phosphate in the cytoplasm. nucleoside-triphosphate diphosphohydrolase (EC 3.6.1.9), encoded by HAM1. KEGG R01532; MetaNetX MNXR107043. added after new annotation (PR #142)
- dTTP + H2O => diphosphate + dTMP + H+ in the cytoplasm. dTTP diphosphohydrolase (EC 3.6.1.9), encoded by HAM1. KEGG R11323; MetaNetX MNXR97809. added after new annotation (PR #142)
- H2O + 2'-deoxyribonucleoside 5'-triphosphate <=> diphosphate + H+ + 2'-deoxyribonucleoside 5'-phosphate in the cytoplasm. Inosine triphosphate pyrophosphatase (ITPase) (Inosine triphosphatase) (EC 3.6.1.9) (Hydroxylaminopurine sensitivity protein 1) (Non-canonical purine NTP pyrophosphatase) (Non-standard purine NTP pyrophosphatase) (Nucleoside-triphosphate diphosphatase) (Nucleoside-triphosphate pyrophosphatase) (NTPase), encoded by HAM1. added after new annotation (PR #142)
- H2O + polyphosphate <=> H+ + 2 phosphate in the cytoplasm. Polyphosphate phosphohydrolase (EC 3.6.1.10, 3.6.1.-, 3.6.1.11), encoded by PPX1 or PPN1. KEGG R03042; MetaNetX MNXR107906. added after new annotation (PR #142)
- H2O + guanosine 2'-monophosphate => guanosine + phosphate in the cytoplasm. alkaline phosphatase (EC 3.1.3.-), no gene assigned. MetaNetX MNXR118732. added after the Biolog update (PR #149); metacyc:RXN-14512;guanosine 2'-monophosphate_P Source
- H2O + 3'-GMP => guanosine + phosphate in the cytoplasm. Guanosine 3'-phosphate phosphohydrolase (EC 3.1.3.6), no gene assigned. KEGG R02148; MetaNetX MNXR94936. added after the Biolog update (PR #149); rhea:27862;3'-GMP_P Source
- H2O + 3'-AMP => adenosine + phosphate in the cytoplasm. adenosine 3'-phosphate phosphohydrolase (EC 3.1.3.6), no gene assigned. KEGG R01562; MetaNetX MNXR94935. added after the Biolog update (PR #149); rhea:27898;3'-AMP_P Source
- H2O + triphosphate => diphosphate + phosphate in the cytoplasm. Triphosphate phosphohydrolase (EC 3.6.1.25), encoded by PPX1 or PPN1. KEGG R00138; MetaNetX MNXR103069. added after the Biolog update (PR #149); rhea:14157;triphosphate_P Source
- adenosine 2'-phosphate + H2O => adenosine + phosphate in the cytoplasm. alkaline phosphatase (EC 3.1.3.-), no gene assigned. MetaNetX MNXR118733. added after the Biolog update (PR #149); rhea:37343;adenosine 2'-phosphate_P Source
- H2O + P(1),P(3)-bis(5'-adenosyl) triphosphate => ADP + AMP + 2 H+ in the cytoplasm. bis(5'-adenosyl)-triphosphatase (EC 3.6.1.29), encoded by HNT2. Rhea 13893; KEGG R00187; MetaNetX MNXR96340. New rxns from databases curation (PR #304)

Genes: PDE1, PDE2, ADE6, APT2, APT1, ADO1, AMD1, FAP7, ADK1, ADE13, ADE12, HNT2, APA2, APA1, GUK1, ADE8, GUA1, GUD1, IMD2, IMD3, IMD4, ADE16, ADE17, YND1, YNK1, FUN12, DNM1, ADE57, ADE1, ADE2, ADE4, PNP1, TRX2, RNR1, RNR4, RNR3, RNR2, XPT1, YGK1, YBR242W, PHM8, POA1, PDL32, YSA1, HAM1, PPX1, PPN1